I46 (AGStecher/OMM12-Resource): isoprene biosynthesis II (engineered)
Organism: [Clostridium] innocuum
4 reactions and 2 genes.

1. Acetyl-CoA:acetyl-CoA C-acetyltransferase (rxn00178_c0), EC 2.3.1.16, 2.3.1.9
   2 Acetyl-CoA <-> CoA + Acetoacetyl-CoA  (cytosol)
   Genes: QQR26025_1 or QQR26026_1
   KEGG R00238; MetaNetX MNXR95194

2. Isopentenyl-diphosphate delta3-delta2-isomerase (rxn00830_c0), EC 5.3.3.2
   Isopentenyldiphosphate <-> DMAPP  (cytosol)
   KEGG R01123; MetaNetX MNXR100796

3. butanoyl-CoA:acetyl-CoA C-butanoyltransferase (rxn00874_c0), EC 2.3.1.9, 2.3.1.16
   Acetyl-CoA + Butyryl-CoA <-> CoA + 3-Oxohexanoyl-CoA  (cytosol)
   Genes: QQR26025_1 or QQR26026_1
   KEGG R01177; MetaNetX MNXR95196

4. Isopentenyl phosphate isomerase (rxn13773_c0), EC 5.3.3.2
   Isopentenyl phosphate <-> DMAP  (cytosol)